# De Novo Triacylglycerol Biosynthesis TG(18:2(9Z,12Z)/20:4(8Z,11Z,14Z,17Z)/18:2(9Z,12Z)) (SMP0024376, PW025251)

Organism: Homo sapiens
Category: Metabolite Pathway / Metabolic

## Description
A triglyceride (TG, triacylglycerol, TAG, or triacylglyceride) is an ester derived from glycerol and three fatty acids. Triglycerides are the main constituents of body fat in humans and other animals, as well as vegetable fat. They are also present in the blood to enable the bidirectional transference of adipose fat and blood glucose from the liver, and are a major component of human skin oils. (Wikipedia) De novo biosynthesis of triglycerides is also known as the phosphatidic acid pathway, and it is mainly associated with the liver and adipose tissue. All membrane-localized enzymes are coloured dark green in the image. First, dihydroxyacetone phosphate (or glycerone phosphate) from glycolysis is used by the cytosolic enzyme glycerol-3-phosphate dehydrogenase [NAD(+)] to synthesize sn-glycerol 3-phosphate. Second, the mitochondrial outer membrane enzyme glycerol-3-phosphate acyltransferase esterifies an acyl-group to the sn-1 position of sn-glycerol 3-phosphate to form 1-acyl-sn-glycerol 3-phosphate (lysophosphatidic acid or LPA). The next three steps are localized to the endoplasmic reticulum membrane. The enzyme 1-acyl-sn-glycerol-3-phosphate acyltransferase converts LPA into phosphatidic acid (1,2-diacyl-sn-glycerol 3-phosphate) by esterifying an acyl-group to the sn-2 position of the glycerol backbone. Next, magnesium-dependent phosphatidate phosphatase catalyzes the conversion of phosphatidic acid into diacylglycerol. Last, the enzyme diacylglycerol O-acyltransferase synthesizes triacylglycerol from diacylglycerol and a fatty acyl-CoA.

## Proteins
Glycerol-3-phosphate acyltransferase 1, mitochondrial (GPAM, Q9HCL2); Glycerol-3-phosphate dehydrogenase [NAD(+)], cytoplasmic (GPD1, P21695); 1-acyl-sn-glycerol-3-phosphate acyltransferase alpha (AGPAT1, Q99943); Diacylglycerol O-acyltransferase 1 (DGAT1, O75907); Phosphatidate phosphatase LPIN1 (LPIN1, Q14693)

## Metabolites
Coenzyme A; DG(18:2(9Z,12Z)/20:4(8Z,11Z,14Z,17Z)/0:0); Dihydroxyacetone phosphate; Eicosatetraenoyl-CoA; Glycerol 3-phosphate; Hydrogen Ion; LPA(18:2(9Z,12Z)/0:0); Linoleoyl-CoA; NAD; NADH; PA(18:2(9Z,12Z)/20:4(8Z,11Z,14Z,17Z)); Phosphate; TG(18:2(9Z,12Z)/20:4(8Z,11Z,14Z,17Z)/18:2(9Z,12Z)); Water

## Reactions and transport
1. NADH + Dihydroxyacetone phosphate + Hydrogen Ion => NAD + Glycerol 3-phosphate; enzyme: Glycerol-3-phosphate dehydrogenase [NAD(+)], cytoplasmic (GPD1)
2. Linoleoyl-CoA + Glycerol 3-phosphate => Coenzyme A + LPA(18:2(9Z,12Z)/0:0); enzyme: Glycerol-3-phosphate acyltransferase 1, mitochondrial (GPAM)
3. LPA(18:2(9Z,12Z)/0:0) + Eicosatetraenoyl-CoA => Coenzyme A + PA(18:2(9Z,12Z)/20:4(8Z,11Z,14Z,17Z)); enzyme: 1-acyl-sn-glycerol-3-phosphate acyltransferase alpha (AGPAT1)
4. Water + PA(18:2(9Z,12Z)/20:4(8Z,11Z,14Z,17Z)) => DG(18:2(9Z,12Z)/20:4(8Z,11Z,14Z,17Z)/0:0) + Phosphate; enzyme: Phosphatidate phosphatase LPIN1 (LPIN1)
5. Linoleoyl-CoA + DG(18:2(9Z,12Z)/20:4(8Z,11Z,14Z,17Z)/0:0) => Coenzyme A + TG(18:2(9Z,12Z)/20:4(8Z,11Z,14Z,17Z)/18:2(9Z,12Z)); enzyme: Diacylglycerol O-acyltransferase 1 (DGAT1)

## Linked pathways
Glycolysis via Dihydroxyacetone phosphate

## References
PMID 18238778, PMID 21873652, PMID 16214399, PMID 8944226, PMID 24549054, PMID 7772607, PMID 14702039, PMID 17974005